Fructose and mannose metabolism in Enterococcus faecium E0164
Subsystem of AGORA2 Enterococcus faecium E0164, a genome-scale metabolic model of Enterococcus faecium E0164, version 2.01. It holds 11 reactions and 9 genes.

1. D-Fructose 1-Phosphate D-Glyceraldehyde-3-Phosphate-Lyase (FBA2), EC 4.1.2.13
   D-Fructose 1-phosphate <=> Dihydroxyacetone phosphate + D-Glyceraldehyde  (cytosol)
   Genes: OGC_RS14920

2. Rhamnulose-1-phosphate aldolase (RMPA), EC 4.1.2.19
   L-Rhamnulose 1-phosphate <=> Dihydroxyacetone phosphate + (S)-lactaldehyde  (cytosol)
   Genes: OGC_RS12290

3. Hexokinase (D-Mannose:ATP) (HEX4), EC 2.7.1.1, 2.7.1.7
   ATP + D-Mannose => ADP + proton + D-Mannose 6-phosphate  (cytosol)

4. Mannose-6-Phosphate Isomerase (MAN6PI), EC 5.3.1.8
   D-Mannose 6-phosphate <=> D-Fructose 6-phosphate  (cytosol)
   Genes: OGC_RS14160

5. D-Fructose-6-phosphate D-erythrose-4-phosphate-lyase (F6PE4PL), EC 4.1.2.22
   D-Fructose 6-phosphate + hydrogenphosphate => Acetyl phosphate + D-Erythrose 4-phosphate + Water  (cytosol)
   Genes: OGC_RS08750

6. mannitol-1-phosphate 5-dehydrogenase (M1PD), EC 1.1.1.17
   D-Mannitol 1-phosphate + Nicotinamide adenine dinucleotide <=> D-Fructose 6-phosphate + proton + Nicotinamide adenine dinucleotide - reduced  (cytosol)
   Genes: OGC_RS14200

7. Phosphomannomutase (PMANM), EC 5.4.2.8
   D-Mannose 1-phosphate <=> D-Mannose 6-phosphate  (cytosol)
   Genes: OGC_RS18090

8. Hexokinase (D-Fructose:ATP) (HEX7), EC 2.7.1.1, 2.7.1.4
   ATP + D-Fructose => ADP + D-Fructose 6-phosphate + proton  (cytosol)

9. Alpha-galactosidase (EC 3.2.1.22) (MANA4)
   Water + mannotriose (beta-1,4) <=> D-Galactose + Melibiose  (cytosol)
   Genes: OGC_RS08440

10. L-rhamnose isomerase (RMI), EC 5.3.1.14
   L-Rhamnose <=> L-Rhamnulose  (cytosol)
   Genes: OGC_RS12295

11. rhamnulokinase (RMK), EC 2.7.1.5
   ATP + L-Rhamnulose => ADP + proton + L-Rhamnulose 1-phosphate  (cytosol)
   Genes: OGC_RS12300